Parabacteroides distasonis ATCC 8503 (cgj-tang/MAMBO_MCMC_run): Valine, leucine, and isoleucine metabolism
Organism: Parabacteroides distasonis ATCC 8503
21 reactions and 12 genes.
The model file names no subsystems; reactions are grouped by the subsystem or pathway that their identifiers have in BiGG, VMH, KEGG or MetaCyc, so a group may be only a fragment of its pathway.

1. dihydroxy-acid dehydratase (2,3-dihydroxy-3-methylbutanoate) (DHAD1), EC 4.2.1.9
   (R)-2,3-Dihydroxy-3-methylbutanoate => 3-methyl-2-oxobutanoate + H2O  (cytosol)
   Genes: 435591.18.peg.169 or 435591.18.peg.2105

2. 3-methyl-2-oxobutanoate synthase (3MOBS), EC 2.3.3.13, 4.1.3.12
   3-Carboxy-3-hydroxy-4-methylpentanoate + CoA + H+ <=> 3-methyl-2-oxobutanoate + Acetyl-CoA + H2O  (cytosol)
   Genes: 435591.18.peg.2096

3. valine transaminase (VALTA), EC 2.6.1.42
   2-Oxoglutarate + L-valine <=> 3-methyl-2-oxobutanoate + L-glutamate(1-)  (cytosol)
   Genes: 435591.18.peg.1816

4. isoleucine transaminase (ILETA), EC 2.6.1.42
   2-Oxoglutarate + L-isoleucine <=> 3-methyl-2-oxopentanoate + L-glutamate(1-)  (cytosol)
   Genes: 435591.18.peg.1816

5. leucine transaminase (LEUTA), EC 2.6.1.6
   2-Oxoglutarate + L-leucine <=> 4-methyl-2-oxopentanoate + L-glutamate(1-)  (cytosol)
   Genes: 435591.18.peg.1816

6. citramalate synthase (CITRAMALS)
   Acetyl-CoA + H2O + pyruvate => (R)-2-Methylmalate + CoA + H+  (cytosol)
   Genes: 435591.18.peg.2093

7. 3-isopropylmalate dehydrogenase (EC 1.1.1.85) (IPMDr)
   3-Carboxy-2-hydroxy-4-methylpentanoate + NAD+ <=> 3-Carboxy-4-methyl-2-oxopentanoate + H+ + NADH  (cytosol)
   Genes: 435591.18.peg.2090

8. 2-Oxo-4-methyl-3-carboxypentanoate decarboxylation (OMCDC), EC 1.1.1.85
   3-Carboxy-4-methyl-2-oxopentanoate + H+ => 4-methyl-2-oxopentanoate + CO2  (cytosol)

9. 3-isopropylmalate dehydratase (IPPMIa), EC 4.2.1.33
   3-Carboxy-2-hydroxy-4-methylpentanoate <=> 2-Isopropylmaleate + H2O  (cytosol)
   Genes: 435591.18.peg.2094 and 435591.18.peg.2095

10. 2-isopropylmalate hydratase (IPPMIb), EC 4.2.1.33
   2-Isopropylmaleate + H2O <=> 3-Carboxy-3-hydroxy-4-methylpentanoate  (cytosol)
   Genes: 435591.18.peg.2095 and 435591.18.peg.2094

11. ketol-acid reductoisomerase (2,3-dihydroxy-3-methylbutanoate) (KARA1), EC 1.1.1.86
   (R)-2,3-Dihydroxy-3-methylbutanoate + NADP+ <=> (S)-2-Acetolactate + H+ + NADPH  (cytosol)
   Genes: 435591.18.peg.2101

12. (S)-2-Acetolactate isomerase (ALACI), EC 5.4.99.3, 1.1.1.86
   (S)-2-Acetolactate <=> 2-Oxo-3-hydroxyisovalerate  (cytosol)
   Genes: 435591.18.peg.2101

13. ketol-acid reductoisomerase (2,3-dihydroxy-3-methylbutanoate) (KARA3), EC 1.1.1.86
   (R)-2,3-Dihydroxy-3-methylbutanoate + NADP+ <=> 2-Oxo-3-hydroxyisovalerate + H+ + NADPH  (cytosol)
   Genes: 435591.18.peg.2101

14. Leucine oxidation by gut bacteria (LEUO)
   2 H2O + 3 L-leucine => CO2 + 2 Isocaproate + Isovalerate, 3-Methylbutanoate + 3 Ammonium  (cytosol)

15. L-threonine deaminase (THRD_L), EC 4.3.1.19
   L-threonine => 2-Oxobutanoate + Ammonium  (cytosol)
   Genes: 435591.18.peg.2012

16. (S)-2-Aceto-2-hydroxybutanoate pyruvate-lyase (carboxylating) (ACHBPL), EC 2.2.1.6
   2-Oxobutanoate + Hydroxy ethyl Thiamin diphosphate <=> (S)-2-Aceto-2-hydroxybutanoate + Thiamine diphosphate  (cytosol)
   Genes: 435591.18.peg.2103 and 435591.18.peg.2104

17. (S)-2-Aceto-2-hydroxybutanoate isomerase (2AHBUTI), EC 1.1.1.86, 5.4.99.3
   (S)-2-Aceto-2-hydroxybutanoate <=> (R)-3-Hydroxy-3-methyl-2-oxopentanoate  (cytosol)
   Genes: 435591.18.peg.2101

18. (R)-2,3-Dihydroxy-3-methylpentanoate:NADP+ oxidoreductase (23DHMPO), EC 1.1.1.86
   (R)-2,3-Dihydroxy-3-methylpentanoate + NADP+ <=> (R)-3-Hydroxy-3-methyl-2-oxopentanoate + H+ + NADPH  (cytosol)
   Genes: 435591.18.peg.2101

19. ketol-acid reductoisomerase (2-Acetolactate) (KARA2), EC 1.1.1.86
   (S)-2-Aceto-2-hydroxybutanoate + H+ + NADPH <=> (R)-2,3-Dihydroxy-3-methylpentanoate + NADP+  (cytosol)
   Genes: 435591.18.peg.2101

20. Dihydroxy-acid dehydratase (2,3-dihydroxy-3-methylpentanoate) (DHAD2), EC 4.2.1.9
   (R)-2,3-Dihydroxy-3-methylpentanoate => 3-methyl-2-oxopentanoate + H2O  (cytosol)
   Genes: 435591.18.peg.169 or 435591.18.peg.2105

21. Valine oxidation by gut bacteria (VALO)
   4 H2O + 5 L-valine => CO2 + H+ + 6 Isobutyrate, 2-Methylpropanoate + 5 Ammonium  (cytosol)

Genes: 435591.18.peg.2101, 435591.18.peg.2096, 435591.18.peg.2103, 435591.18.peg.2104, 435591.18.peg.2093, 435591.18.peg.169, 435591.18.peg.2105, 435591.18.peg.1816, 435591.18.peg.2090, 435591.18.peg.2094, 435591.18.peg.2095, 435591.18.peg.2012